AGORA2 Staphylococcus aureus ST228 10497: Glycolysis/gluconeogenesis
Organism: Staphylococcus aureus ST228 10497
32 reactions and 31 genes.

- H2O + Salicin 6-phosphate => 2-(Hydroxymethyl)phenol + D-Glucose 6-phosphate in the cytosol. 6-phospho-beta-glucosidase (EC 3.2.1.86), encoded by Staphylococcus_aureus_ST228_10497__.RAST.CDS.239.
- D-Glucose 6-phosphate <=> beta-D-glucose 6-phosphate in the cytosol. alpha-D-Glucose 6-phosphate ketol-isomerase (EC 5.3.1.9), encoded by Staphylococcus_aureus_ST228_10497__.RAST.CDS.828.
- beta-D-glucose 6-phosphate <=> D-Fructose 6-phosphate in the cytosol. beta-D-Glucose 6-phosphate ketol-isomerase (EC 5.3.1.9), encoded by Staphylococcus_aureus_ST228_10497__.RAST.CDS.828.
- ATP + D-Fructose 6-phosphate => ADP + D-Fructose 1,6-bisphosphate + H+ in the cytosol. Phosphofructokinase (EC 2.7.1.11), encoded by 1075077.3.1564_22.peg.
- D-Fructose 1,6-bisphosphate <=> Dihydroxyacetone phosphate + Glyceraldehyde 3-phosphate in the cytosol. Fructose-Bisphosphate Aldolase (EC 4.1.2.13), encoded by 1075077.3.1963_5.peg or 1075077.3.2452_4.peg.
- Dihydroxyacetone phosphate <=> Glyceraldehyde 3-phosphate in the cytosol. Triose-Phosphate Isomerase (EC 5.3.1.1), encoded by 1075077.3.726_45.peg.
- Glyceraldehyde 3-phosphate + NAD+ + phosphate <=> 3-Phospho-D-glyceroyl phosphate + H+ + NADH in the cytosol. Glyceraldehyde-3-Phosphate Dehydrogenase (EC 1.2.1.12, 1.2.1.59), no gene assigned.
- 3-Phospho-D-glyceroyl phosphate + H2O => 3-Phospho-D-glycerate + H+ + phosphate in the cytosol. Acylphosphatase (EC 3.6.1.7), encoded by Staphylococcus_aureus_ST228_10497__.RAST.CDS.1275.
- 3-Phospho-D-glycerate + ATP <=> 3-Phospho-D-glyceroyl phosphate + ADP in the cytosol. Phosphoglycerate Kinase (EC 2.7.2.3), encoded by 1075077.3.725_30.peg.
- D-Glycerate 2-phosphate <=> 3-Phospho-D-glycerate in the cytosol. Phosphoglycerate Mutase (EC 5.4.2.1, 5.4.2.11, 5.4.2.12), encoded by 1075077.3.2259_33.peg or 1075077.3.727_34.peg.
- D-Fructose 1,6-bisphosphate + H2O => D-Fructose 6-phosphate + phosphate in the cytosol. Fructose-Bisphosphatase (EC 3.1.3.11), encoded by 1075077.3.2355_9.peg.
- D-Glucose 6-phosphate <=> D-Fructose 6-phosphate in the cytosol. Glucose-6-Phosphate Isomerase (EC 5.3.1.9), encoded by 1075077.3.828_27.peg.
- D-Glucose 1-phosphate <=> D-Glucose 6-phosphate in the cytosol. Phosphoglucomutase (EC 5.4.2.2, 5.4.2.5, 5.4.2.8), no gene assigned.
- H2O + Salicin 6-phosphate => 2-(Hydroxymethyl)phenol + beta-D-glucose 6-phosphate in the cytosol. Salicin 6 phosphate glucohydrolase (EC 3.2.1.86), encoded by Staphylococcus_aureus_ST228_10497__.RAST.CDS.239.
- Arbutin 6-phosphate + H2O => D-Glucose 6-phosphate + Hydroquinone in the cytosol. Arbutin 6-phosphate glucohydrolase (EC 3.2.1.86), encoded by Staphylococcus_aureus_ST228_10497__.RAST.CDS.239.
- Arbutin 6-phosphate + H2O => beta-D-glucose 6-phosphate + Hydroquinone in the cytosol. Arbutin 6-phosphate glucohydrolase (EC 3.2.1.86), encoded by Staphylococcus_aureus_ST228_10497__.RAST.CDS.239.
- Ethanol + NAD+ <=> Acetaldehyde + H+ + NADH in the cytosol. alcohol dehydrogenase (ethanol) (EC 1.1.1.1, 1.1.1.71), encoded by Staphylococcus_aureus_ST228_10497__.RAST.CDS.121 or Staphylococcus_aureus_ST228_10497__.RAST.CDS.558.
- Acetaldehyde + H2O + NAD+ => Acetate + 2 H+ + NADH in the cytosol. Aldehyde Dehydrogenase (Acetaldehyde, NAD) (EC 1.2.1.3, 1.2.1.5), encoded by Staphylococcus_aureus_ST228_10497__.RAST.CDS.1794 or Staphylococcus_aureus_ST228_10497__.RAST.CDS.1965.
- Acetate + ATP + CoA => Acetyl-CoA + AMP + Diphosphate in the cytosol. Acetyl Coenzyme A Synthetase (EC 6.2.1.1), encoded by Staphylococcus_aureus_ST228_10497__.RAST.CDS.1604.
- S-Acetyldihydrolipoamide + CoA <=> Acetyl-CoA + dihydrolipoamide in the cytosol. pyruvate dehydrogenase (dihydrolipoamide) reversible (EC 2.3.1.12), encoded by Staphylococcus_aureus_ST228_10497__.RAST.CDS.960.
- dihydrolipoamide + NAD+ => H+ + lipoamide + NADH in the cytosol. pyruvate dehydrogenase (dihydrolipoamide dehydrogenase) (EC 1.8.1.4), encoded by Staphylococcus_aureus_ST228_10497__.RAST.CDS.1394 or Staphylococcus_aureus_ST228_10497__.RAST.CDS.961 or Staphylococcus_aureus_ST228_10497__.RAST.CDS.547.
- Acetaldehyde + Thiamine diphosphate <=> Hydroxy ethyl Thiamin diphosphate in the cytosol. Thiamin diphosphate carboxylase, encoded by Staphylococcus_aureus_ST228_10497__.RAST.CDS.160.
- D-Glyceraldehyde + H2O + NAD+ => D-glycerate + 2 H+ + NADH in the cytosol. aldehyde dehydrogenase D glyceraldehyde NAD, encoded by Staphylococcus_aureus_ST228_10497__.RAST.CDS.1794 or Staphylococcus_aureus_ST228_10497__.RAST.CDS.1965.
- 6-Phospho-beta-D-glucosyl-(1,4)-D-glucose + H2O => D-Glucose 6-phosphate + D-glucose in the cytosol. 6-phospho-beta-glucosidase (EC 3.2.1.86), encoded by Staphylococcus_aureus_ST228_10497__.RAST.CDS.239.
- beta D-glucose <=> D-glucose in the cytosol. aldose 1-epimerase (glucose), reversible (EC 5.1.3.3), encoded by Staphylococcus_aureus_ST228_10497__.RAST.CDS.2188.
- ATP + D-glucose => ADP + D-Glucose 6-phosphate + H+ in the cytosol. Hexokinase (D-Glucose:ATP) (EC 2.7.1.1, 2.7.1.2), encoded by Staphylococcus_aureus_ST228_10497__.RAST.CDS.1422.
- D-Glycerate 2-phosphate <=> H2O + Phosphoenolpyruvate in the cytosol. Enolase (EC 4.2.1.11), encoded by 1075077.3.728_3.peg.
- ADP + H+ + Phosphoenolpyruvate => ATP + Pyruvate in the cytosol. Pyruvate Kinase (EC 2.7.1.40), encoded by 1075077.3.1563_36.peg.
- L-lactate + NAD+ <=> H+ + NADH + Pyruvate in the cytosol. L-Lactate Dehydrogenase (EC 1.1.1.27), encoded by Staphylococcus_aureus_ST228_10497__.RAST.CDS.2463 or Staphylococcus_aureus_ST228_10497__.RAST.CDS.213.
- ATP + D-Fructose 1-phosphate => ADP + D-Fructose 1,6-bisphosphate + H+ in the cytosol. fructose-1-phosphate kinase (EC 2.7.1.56), encoded by Staphylococcus_aureus_ST228_10497__.RAST.CDS.2040 and Staphylococcus_aureus_ST228_10497__.RAST.CDS.651.
- ATP + beta D-glucose => ADP + beta-D-glucose 6-phosphate + H+ in the cytosol. ATPD-glucose 6-phosphotransferase (EC 2.7.1.1), encoded by Staphylococcus_aureus_ST228_10497__.RAST.CDS.1422.
- ATP + D-Tagatose 6-phosphate => ADP + H+ + D-Tagatose 1,6-biphosphate in the cytosol. Phosphofructokinase (EC 2.7.1.11), encoded by (Staphylococcus_aureus_ST228_10497__.RAST.CDS.2040 and Staphylococcus_aureus_ST228_10497__.RAST.CDS.651) or Staphylococcus_aureus_ST228_10497__.RAST.CDS.1569.

Genes: Staphylococcus_aureus_ST228_10497__.RAST.CDS.239, Staphylococcus_aureus_ST228_10497__.RAST.CDS.1604, Staphylococcus_aureus_ST228_10497__.RAST.CDS.1275, Staphylococcus_aureus_ST228_10497__.RAST.CDS.121, Staphylococcus_aureus_ST228_10497__.RAST.CDS.558, Staphylococcus_aureus_ST228_10497__.RAST.CDS.1794, Staphylococcus_aureus_ST228_10497__.RAST.CDS.1965, 1075077.3.728_3.peg, 1075077.3.1963_5.peg, 1075077.3.2452_4.peg, 1075077.3.2355_9.peg, Staphylococcus_aureus_ST228_10497__.RAST.CDS.2040, Staphylococcus_aureus_ST228_10497__.RAST.CDS.651, Staphylococcus_aureus_ST228_10497__.RAST.CDS.828, Staphylococcus_aureus_ST228_10497__.RAST.CDS.2188, Staphylococcus_aureus_ST228_10497__.RAST.CDS.1422, Staphylococcus_aureus_ST228_10497__.RAST.CDS.2463, Staphylococcus_aureus_ST228_10497__.RAST.CDS.213, Staphylococcus_aureus_ST228_10497__.RAST.CDS.960, Staphylococcus_aureus_ST228_10497__.RAST.CDS.1394, Staphylococcus_aureus_ST228_10497__.RAST.CDS.961, Staphylococcus_aureus_ST228_10497__.RAST.CDS.547, 1075077.3.1564_22.peg, Staphylococcus_aureus_ST228_10497__.RAST.CDS.1569, 1075077.3.828_27.peg, 1075077.3.725_30.peg, 1075077.3.2259_33.peg, 1075077.3.727_34.peg, 1075077.3.1563_36.peg, Staphylococcus_aureus_ST228_10497__.RAST.CDS.160, 1075077.3.726_45.peg